iLF517_blood.smbl (St659/SodalisFBAEvolution): Oxidative Phosphorylation
Organism: an organism or community that the file does not name
14 reactions.
The model file names no subsystems; reactions are grouped by the subsystem or pathway that their identifiers have in BiGG, VMH, KEGG or MetaCyc, so a group may be only a fragment of its pathway.

reaction | equation | compartment | EC | gene rule | PMID
ATPS4r: ATP synthase (four protons for one ATP) | ADP C10H12N5O10P2 [cytosol] + 4 H+ [extracellular space] + Phosphate [cytosol] ⇌ ATP C10H12N5O13P3 [cytosol] + H2O [cytosol] + 3 H+ [cytosol] | several | 3.6.3.14 | - | -
CYTBD: Cytochrome oxidase bd (ubiquinol-8: 2 protons) | 2 H+ [cytosol] + 0.5 O2 [cytosol] + Ubiquinol-8 [cytosol] → H2O [cytosol] + 2 H+ [extracellular space] + Ubiquinone-8 [cytosol] | several | - | - | -
CYTBO3: Cytochrome oxidase bo3 (ubiquinol-8: 2.5 protons) | 2.5 H+ [cytosol] + 0.5 O2 [cytosol] + Ubiquinol-8 [cytosol] → H2O [cytosol] + 2.5 H+ [extracellular space] + Ubiquinone-8 [cytosol] | several | - | - | -
G3PD5: Glycerol-3-phosphate dehydrogenase (ubiquinone-8) | Glycerol 3-phosphate + Ubiquinone-8 ⇌ Dihydroxyacetone phosphate + Ubiquinol-8 | cytosol | - | - | -
NADH10: NADH dehydrogenase (menaquinone-8 & 0 protons) | H+ + Menaquinone 8 + NADH → Menaquinol 8 + NAD+ | cytosol | - | - | -
NADH5: NADH dehydrogenase (ubiquinone-8 ) | H+ + NADH + Ubiquinone-8 → NAD+ + Ubiquinol-8 | cytosol | - | - | -
NADH7: NADH dehydrogenase (menaquinone-8 & 2 protons) | 3 H+ [cytosol] + Menaquinone 8 [cytosol] + NADH [cytosol] → 2 H+ [extracellular space] + Menaquinol 8 [cytosol] + NAD+ [cytosol] | several | 1.6.5.3 | - | -
NADH8: NADH dehydrogenase (demethylmenaquinone-8 & 2.8 protons) | 2-Demethylmenaquinone 8 [cytosol] + 3.8 H+ [cytosol] + NADH [cytosol] → 2-Demethylmenaquinol 8 [cytosol] + 2.8 H+ [extracellular space] + NAD+ [cytosol] | several | 1.6.5.3 | - | -
NADH9: NADH dehydrogenase (demethylmenaquinone-8 & 0 protons) | 2-Demethylmenaquinone 8 + H+ + NADH → 2-Demethylmenaquinol 8 + NAD+ | cytosol | - | - | -
NADTRHD: NAD transhydrogenase | NAD+ + NADPH ⇌ NADH + NADP+ | cytosol | 1.6.1.1, 1.6.1.2, 1.6.1.3 | - | -
SUCDi: Succinate dehydrogenase (irreversible) | Ubiquinone-8 + Succinate → Fumarate + Ubiquinol-8 | cytosol | - | - | -
SUCD4: Succinate dehyrdogenase | FADH2 + Ubiquinone-8 ⇌ FAD + Ubiquinol-8 | cytosol | - | - | -
THD2: NAD(P) transhydrogenase | 2 H+ [extracellular space] + NADH [cytosol] + NADP+ [cytosol] → 2 H+ [cytosol] + NAD+ [cytosol] + NADPH [cytosol] | several | 1.6.1.1 | - | -
TRDR: Thioredoxin reductase (NADPH) | H+ + NADPH + Oxidized thioredoxin → NADP+ + Reduced thioredoxin | cytosol | 1.6.4.5, 1.8.1.9 | - | -